SRR9220585.asm1 (Gibbons-Lab/2021_microbiome_course_data), a genome-scale metabolic model of an organism or community that the file does not name: subsystems with one or two reactions
The model file names no subsystems; reactions are grouped by the subsystem or pathway that their identifiers have in BiGG, VMH, KEGG or MetaCyc, so a group may be only a fragment of its pathway.

- H+ + L-Lactaldehyde + NADPH ⇌ 1,3-Propanediol + NADP+ in the cytosol. 1,3-propanediol dehydrogenase, encoded by k141_1792_6.
- D-Mannose ⇌ D-Glucose in the cytosol. Manose epimerase, encoded by k141_360_9.
Subsystem: Alternate Carbon

- 2-Dehydropantoate ⇌ 3-Methyl-2-oxobutanoate + Formaldehyde in the cytosol. 2-dehydropantoate formaldehyde-lyase (3-methyl-2-oxobutanoate-forming) (EC 2.1.2.11, 4.1.2.12), encoded by k141_1620_192.
- Beta-Alanine + ATP + (R)-Pantoate → AMP + H+ + (R)-Pantothenate + Diphosphate in the cytosol. Pantoate---beta-alanine ligase (EC 6.3.2.1), encoded by k141_528_300.
Subsystem: Pantothenate and CoA biosynthesis

- 2-Oxoglutarate + H+ + Isochorismate ⇌ 2-Succinyl-6-hydroxy-2,4-cyclohexadiene-1-carboxylate + CO2 + Pyruvate in the cytosol. 2 succinyl 6 hydroxy 2 4 cyclohexadiene 1 carboxylate synthase (EC 2.2.1.9, 2.5.1.64, 4.1.1.71, 4.1.3.-, 4.2.99.20), encoded by k141_1558_212 or k141_584_4.
- All-trans-Heptaprenyl diphosphate + Isopentenyl diphosphate → All-trans-Octaprenyl diphosphate + Diphosphate in the cytosol. R05611, encoded by k141_1110_69 or k141_1792_174 or k141_232_15.
Subsystem: Ubiquinone and other terpenoid-quinone biosynthesis

- CoA + 3-Oxoadipyl-CoA → Acetyl-CoA + Succinyl-CoA in the cytosol. 3-oxoadipyl-CoA thiolase (EC 2.3.1.16, 2.3.1.174), encoded by k141_1726_158 or k141_439_6.
- 4-Carboxymuconolactone + H+ → 5-Oxo-4,5-dihydrofuran-2-acetate + CO2 in the cytosol. 4 carboxymuconolactone decarboxylase (EC 4.1.1.44), encoded by k141_1341_3 or k141_87_14.
Subsystem: Benzoate degradation

- 4-Aminobutanal + H2O + NADP+ ⇌ 4-Aminobutanoate + 2 H+ + NADPH in the cytosol. 4-Aminobutyraldehyde:NAD+ oxidoreductase (EC 1.2.1.3), encoded by k141_10_134 or k141_1644_43 or k141_7_11.
Subsystem: Urea cycle and metabolism of amino groups

- 4-Hydroxy-benzyl alcohol + NAD+ ⇌ 4-Hydroxybenzaldehyde + H+ + NADH in the cytosol. 4 hydroxy benzyl alcohol dehydrogenase, no gene assigned.
Subsystem: Cofactor and Prosthetic Group Biosynthesis, Thiamine Metabolism

- 6 Aminopenicillanic acid [extracellular space] ⇌ 6 Aminopenicillanic acid [periplasm]. 6 aminopenicillanic acid transport via outer membrane porin, encoded by k141_1677_36 or k141_1741_133 or k141_2087_58 or k141_91_60.
- Penicillin G C16H18N2O4S [extracellular space] ⇌ Penicillin G C16H18N2O4S [periplasm]. Penicillin transport via outer membrane porin, encoded by k141_1677_36 or k141_1741_133 or k141_2087_58 or k141_91_60.
Subsystem: penicillin breakdown

- Acetoacetyl-CoA + H+ + NADPH ⇌ (R)-3-Hydroxybutyryl-CoA + NADP+ in the cytosol. Acetoacetyl CoA reductase (EC 1.1.1.36), encoded by k141_1263_4.
Subsystem: PHB byosynthesis

- Alpha-L-Arabinan (3 subunits) + 2 H2O → 3 L-Arabinose in the extracellular space. Alpha-N-arabinofuranosidase, encoded by k141_1622_26.
- ATP + D-Ribulose → ADP + H+ + D-Ribulose 5-phosphate in the cytosol. D-ribulokinase (D-ribulose) (EC 2.7.1.16, 2.7.1.47), encoded by k141_868_2.
Subsystem: Pentose and glucuronate interconversions

- N-Acetyl-D-glucosamine 6-phosphate ⇌ N-Acetyl-D-glucosamine 1-phosphate in the cytosol. Phosphoacetylglucosamine mutase (EC 5.4.2.3), encoded by k141_1792_163.
Subsystem: Aminosugars metabolism

- R Acetoin + CoA + NAD+ → Acetaldehyde + Acetyl-CoA + H+ + NADH in the cytosol. Acetoin dehydrogenase, encoded by k141_981_27 or (k141_528_282 and k141_946_30).
Subsystem: Alternate Carbon, Butanediol Metabolism

- Acetyl phosphate + H2O → Acetate + H+ + Phosphate in the cytosol. Acylphosphatase (2) (EC 3.6.1.7), encoded by k141_1026_3.
Subsystem: Pyruvate Met

- Adenosyl cobinamide + H2O ⇌ Adenosyl-cobyric acid + 1-Aminopropan-2-ol in the cytosol. MNXR85327 (EC 3.5.1.90), encoded by k141_1809_1.
Subsystem: Vitamins & Cofactor Biosynthesis

- 2-Aminoethylphosphonate + Pyruvate → Phosphonoacetaldehyde + L-Alanine + H+ in the cytosol. 2 aminoethylphosphonate pyruvate transaminase (EC 2.6.1.37), encoded by k141_1806_30 or k141_1835_1 or (k141_1694_68 and k141_1835_1).
- Phosphonoacetaldehyde + H2O → Acetaldehyde + Phosphate in the cytosol. Phosphonoacetaldehyde hydrolase (EC 3.11.1.1), encoded by k141_1378_5 or k141_1835_1 or k141_312_2.
Subsystem: aminophosphonate metabolism

- 2-Aminoethylphosphonate + Pyruvate ⇌ L-Alanine + Phosphonoacetaldehyde + H+ in the cytosol. 2 aminoethylphosphonate pyruvate transaminase, encoded by k141_1806_30.
- H2O + Phosphonoacetaldehyde → Acetaldehyde + Phosphate in the cytosol. Phosphonoacetaldehyde hydrolase, encoded by k141_312_2.
Subsystem: Phosphonate and phosphinate metabolism

- 5-amino-1-(5-phospho-D-ribosyl)imidazole + H2O → 4-Amino-5-hydroxymethyl-2-methylpyrimidine + Glycolaldehyde + 0.5 O2 + Phosphate in the cytosol. 4 amino 5 hydroxymethyl 2 methylpyrimidine synthetase, encoded by k141_1658_13.
- Dethiobiotin + 2 Sulfur → Biotin + Hydrogen sulfide in the cytosol. Biotin synthase (EC 2.8.1.6), encoded by k141_87_66.
Subsystem: Coenzymes and prosthetic groups

- O Acetyl L homoserine + Hydrogen sulfide → Acetate + L-Homocysteine + H+ in the cytosol. O-aceytlhomoserine thiol lyase, encoded by k141_42_2 or k141_74_38.
Subsystem: Amino acid metabolism: Cysteine and Methionine metabolism

- 5-amino-1-(5-phospho-D-ribosyl)imidazole + CO2 ⇌ 5-amino-1-(5-phospho-D-ribosyl)imidazole-4-carboxylate + H+ in the cytosol. Phosphoribosylaminoimidazole carboxylase (EC 4.1.1.21), encoded by k141_1693_6 or k141_229_12 or k141_575_2 or (k141_1693_6 and k141_2098_4) or (k141_229_11 and k141_229_12).
Subsystem: IMP Biosynthesis

- H+ + NADH + Propanal ⇌ NAD+ + 1-Propanol in the cytosol. Alcohol dehydrogenase Propanal (EC 1.1.1.1, 1.1.1.2, 1.1.1.202, 1.1.1.21, 1.1.1.51), encoded by k141_1644_44 or k141_502_21.
- CoA + NAD+ + Propanal → H+ + NADH + Propanoyl-CoA in the cytosol. Methylmalonate-semialdehyde dehydrogenase (propanol) (EC 1.2.1.87), encoded by k141_1558_54 or k141_1990_159.
Subsystem: 1 2 Propanediol Catabolism

- 2-Demethylmenaquinone 8 + S-Adenosyl-L-methionine + H+ → S-Adenosyl-L-homocysteine + Menaquinol 8 in the cytosol. S-adenosylmethione:2-demthylmenaquinone methyltransferase (menaquinone 8), encoded by k141_439_16.
Subsystem: Ubiquinone Biosynthesis

- L-Carnosine + H2O → Beta-Alanine + L-Histidine in the cytosol. Nalpha-(beta-alanyl)-L-histidine hydrolase IR, encoded by k141_2087_54 or k141_27_54.
- Beta-Alanine + Pyruvate ⇌ L-Alanine + Malonate semialdehyde in the cytosol. B alanine pyruvate aminotransferase (EC 2.6.1.18), encoded by k141_87_66.
Subsystem: beta-Alanine metabolism

- ATP + H+ + Pantetheine 4'-phosphate → Dephospho-CoA + Diphosphate in the cytosol. ATP:pantetheine-4'-phosphate adenylyltransferase (EC 2.7.7.3), encoded by k141_1097_26.
Subsystem: Cofactor and Prosthetic Group Biosynthesis, Pantothenate and CoA Biosynthesis

- L-Arginine + H2O → Ornithine + Urea in the cytosol. Arginase (EC 3.5.3.1), encoded by k141_1872_4.
Subsystem: Urea cycle/amino group metabolism

- L-Arginine [extracellular space] + Ornithine [cytosol] ⇌ L-Arginine [cytosol] + Ornithine [extracellular space]. Arginine/ornithine antiporter, encoded by k141_1749_1 or k141_493_8.
Subsystem: ARG transport

- L-2,4-Diaminobutanoate + 2-Oxoglutarate + H+ ⇌ L-Aspartate 4-semialdehyde + L-Glutamate in the cytosol. DABA aminotransferase, encoded by k141_910_13 or k141_91_93.
- L-Aspartate 4-semialdehyde + H2O + NADP+ → L-Aspartate + 2 H+ + NADPH in the cytosol. L aspartate semialdehyde dehydrogenase  NADP, encoded by k141_1726_340.
Subsystem: Alternate Carbon and Nitrogen source, Ectoine Metabolism

- 2 Hydrogen peroxide → 2 H2O + O2 in the cytosol. Catalase (EC 1.11.1.21, 1.11.1.6), encoded by k141_10_120 or k141_1238_3 or k141_1609_12 or k141_360_117.
- 2 H+ + 2 Superoxide anion → Hydrogen peroxide + O2 in the cytosol. Superoxide dismutase (EC 1.15.1.1), encoded by k141_10_45 or k141_360_40.
Subsystem: ROS Detoxification

- CDP-Diacylglycerol Hp specific + H2O → CMP + 2 H+ + Phosphatidic acid Hp specific in the cytosol. CDAPPA HP (EC 3.6.1.26), encoded by k141_360_89.
- CTP + H+ + Phosphatidic acid Hp specific ⇌ CDP-Diacylglycerol Hp specific + Diphosphate in the cytosol. DASYN HP (EC 2.7.7.41), encoded by k141_528_339.
Subsystem: Glycerolipid Synthesis

- Cellobiose + Phosphate ⇌ D-Glucose 1-phosphate + D-Glucose in the cytosol. Cellobiose phosphorylase (EC 2.4.1.20), encoded by k141_1003_1.
Subsystem: Cellulose Metabolism

- Choline + FAD → Betaine aldehyde + FADH2 in the cytosol. Choline dehydrogenase  FAD dependent (EC 1.1.99.1), encoded by k141_36_29.
Subsystem: Other function

- Carbon monoxide + 2 Oxidized ferredoxin + H2O ⇌ CO2 + 2 Reduced ferredoxin + 2 H+ in the cytosol. MNXR26399, encoded by k141_1726_119 and k141_1726_121.
Subsystem: Carbon metabolism

- Hydrogen cyanide + Thiosulfate → H+ + Sulfite + Thiocyanate in the cytosol. Cyanide sulfurtransferase (EC 2.8.1.1), encoded by k141_10_145 or k141_1726_333 or k141_33_72 or k141_637_137.
- Mercaptopyruvate + Sulfite → Pyruvate + Thiosulfate in the cytosol. 3-Mercaptopyruvate:Cyanide Sulfurtransferase, encoded by k141_10_145.
Subsystem: Sulfite metabolism

- (S)-Dihydroorotate + Menaquinone 6 → Menaquinol 6 + Orotate in the cytosol. DHORD3 (EC 1.3.3.1), encoded by k141_1313_123.
Subsystem: UTP/CTP de novo Synthesis

- NADH + Orotate + H+ → (S)-Dihydroorotate + NAD+ in the cytosol. Dihydoorotic acid dehydrogenase (EC 1.3.1.14), encoded by k141_669_4.
Subsystem: Pyrimidine Biosynthesis

- 2,5-diketo-D-gluconate + H+ + NADPH → 2-Dehydro-D-gluconate + NADP+ in the cytosol. 2 5 diketo D gluconate reductase, encoded by k141_1271_28.
Subsystem: Alternate Carbon, Ascorbate and Aldarate Metabolism

- 2,3-diketo-5-methylthio-1-phosphopentane + H2O → 1,2-Dihydroxy-5-(methylthio)pent-1-en-3-one + Phosphate in the cytosol. Enolase-phosphatase E1 (EC 3.1.3.77), no gene assigned.
Subsystem: Methionine Salvage

- Formate + NAD+ → CO2 + NADH in the cytosol. Formate dehydrogenase (EC 1.2.1.2), encoded by k141_1215_58 or k141_1558_20 or k141_456_31 or k141_493_25 or k141_597_76 or k141_912_32 or (k141_1215_58 and k141_360_29) or (k141_251_100 and k141_597_76) or (k141_360_23 and k141_360_24 and k141_360_25 and k141_360_26).
Subsystem: Methane metabolism

- 2 Reduced ferredoxin + H+ + NADP+ ⇌ 2 Oxidized ferredoxin + NADPH in the cytosol. Ferredoxin---NADP+ reductase (EC 1.18.1.2), encoded by k141_981_25 or (k141_1313_121 and k141_981_25).
- H+ + NADPH + 0.5 O2 → H2O + NADP+ in the cytosol. Mehler reaction (EC 1.6.3.2), encoded by k141_2046_74.
Subsystem: Photosynthesis

- Farnesyl diphosphate + Isopentenyl diphosphate → Geranylgeranyl diphosphate + Diphosphate in the cytosol. Farnesyltranstransferase (EC 2.5.1.29), encoded by k141_153_5 or k141_1557_20 or k141_1990_93 or k141_232_15 or k141_36_78.
Subsystem: Cholesterol metabolism

- 5 L Glutamyl L alanine → 5-Oxoproline + L-Alanine in the cytosol. GGLUCT2, no gene assigned.
- ATP + (R)-3-Hydroxybutanoate + 2 L-Lysine + 2 NADP+ + 3.5 O2 + Octanoyl-CoA (n-C8:0CoA) + Salicylate + L-Serine → ADP + Carboxymycobactin T (R=8 carbon, final carbon is carboxyl group) + CO2 + CoA + 5 H2O + 2 H+ + 2 NADPH + Phosphate in the cytosol. MCBTS3, encoded by k141_10_365 and k141_10_366 and k141_10_369 and k141_2096_5 and k141_621_3.
Subsystem: Membrane Metabolism

- D-Glucarate [extracellular space] + H+ [extracellular space] → D-Glucarate [cytosol] + H+ [cytosol]. D-glucarate transport via proton symport, reversible, encoded by k141_1726_211.
- 4-Aminobutanoate [cytosol] + L-Glutamate [extracellular space] ⇌ 4-Aminobutanoate [extracellular space] + L-Glutamate [cytosol]. 4-aminobutyrate/glutamate antiport, encoded by k141_580_2.
Subsystem: Putative Transporters

- Beta-1,3/1,4-glucan (Barley, n=4, Glc beta1->3,4 Glc) + 3 H2O → 4 D-Glucose in the cytosol. Glucan hydrolysis by beta-1,4- and beta-1,3 glucosidase, encoded by k141_193_17 or k141_251_69 or k141_892_3.
- Beta-1,3/1,4-glucan (Barley, n=6, Glc beta1->3,4 Glc) + 5 H2O → 6 D-Glucose in the cytosol. Glucan hydrolysis by beta-1,4- and beta-1,3 glucosidase, encoded by k141_193_17 or k141_251_69 or k141_892_3.
Subsystem: Glucan Metabolism

- Glyoxylate + H+ + NADH + Ammonium → Glycine + H2O + NAD+ in the cytosol. Gylcine dehydrogenase (deamidating), encoded by k141_1544_2.
Subsystem: Photorespiration/Glyoxylate Degredation

- (R)-S-Lactoylglutathione ⇌ Reduced glutathione + Methylglyoxal in the cytosol. Glyoxalase I; Ni-dependent (EC 4.4.1.5), encoded by k141_10_40.
Subsystem: Calvin cycle/Pentose phosphate pathway

- H+ + NADPH ⇌ Hydrogen + NADP+ in the cytosol. Bidirectional [NiFe] Hydrogenase (EC 1.12.1.3, 1.12.1.5), encoded by k141_1313_95 and k141_1988_1 and k141_251_100.
Subsystem: Hydrogen production

- (3S)-3-Hydroxyadipyl-CoA → Hydrogen + 3-Oxoadipyl-CoA in the cytosol. 3-hydroxyadipyl-CoA dehydrogenase, encoded by k141_1726_65.
Subsystem: Phenylacetyl-CoA pathway

- All trans Hexaprenyl diphosphate + Isopentenyl diphosphate → All-trans-Heptaprenyl diphosphate + Diphosphate in the cytosol. Trans-hexaprenyltranstransferase (EC 2.5.1.-), encoded by k141_1110_69 or k141_1792_174 or k141_232_15.
Subsystem: Teichoic acid biosynthesis

- 4-Hydroxy-2-oxohexanoic acid → Propanal + Pyruvate in the cytosol. 4-hydroxy-2-oxopentanoate aldolase(p-xylene) (EC 4.1.2.n4, 4.1.3.39, 4.1.3.43), encoded by k141_1990_158.
Subsystem: Aromatic Compounds Degradation, Toluene Pathway

- Isocitrate + NAD+ ⇌ 2-Oxoglutarate + CO2 + NADH in the cytosol. Isocitrate dehydrogenase (NAD) (EC 1.1.1.286, 1.1.1.41), encoded by k141_1772_3.
Subsystem: Citrate cycle (TCA cycle)

- Acetyl-CoA + 20 H+ + 7 Malonyl CoA + 14 NADPH → 7 CO2 + 8 CoA + 6 H2O + Hexadecanoate (n-C16:0) + 14 NADP+ in the cytosol. B-ketoacyl synthetase (palmitate, n-C16:0) (EC 2.3.1.41, 2.3.1.85), encoded by k141_10_366 or (k141_1563_1 and k141_658_38) or (k141_1563_1 and k141_1620_50 and k141_386_9 and k141_91_107) or (k141_10_8 and k141_1563_1 and k141_1620_50 and k141_386_9 and k141_528_344 and k141_658_38).
Subsystem: Fatty acid elongation

- H2O + Laminaribiose → 2 D-Glucose in the cytosol. Laminaribiase, encoded by k141_193_17 or k141_251_69.
Subsystem: Laminarine Metabolism

- 2-C-methyl-D-erythritol 4-phosphate + CTP + H+ → 4-(cytidine 5'-diphospho)-2-C-methyl-D-erythritol + Diphosphate in the cytosol. 2-C-methyl-D-erythritol 4-phosphate cytidylyltransferase, encoded by k141_1115_66 or k141_1726_255 or k141_244_7.
Subsystem: Cofactor and Prosthetic Group Biosynthesis, Terpenoid backbone biosynthesis

- CoA + Malonate semialdehyde + NAD+ → Acetyl-CoA + CO2 + NADH in the cytosol. Methylmalonate-semialdehyde dehydrogenase (malonic semialdehyde) (EC 1.2.1.18, 1.2.1.27), encoded by k141_1558_54.
Subsystem: Inositol Metabolism

- D-Mannitol + NAD+ → D-Fructose + H+ + NADH in the cytosol. Mannitol dehydrogenase (fructose) (EC 1.1.1.11, 1.1.1.67), encoded by k141_528_122.
- D-Mannitol + NAD+ ⇌ H+ + D-Mannose + NADH in the cytosol. Mannitol dehydrogenase (EC 1.1.1.255), encoded by k141_528_122.
Subsystem: Mannitol Metabolism

- 2 H+ + 5,10-Methylenetetrahydrofolate + NADPH → 5-Methyltetrahydrofolate + NADP+ in the cytosol. 5, 10 methylenetetrahydrofolate reductase NADPH (EC 1.5.1.20), encoded by k141_1229_6 or k141_1712_4 or k141_251_154.
Subsystem: Cofactor biosynthesis: Folate biosynthesis

- H+ + Ammonia ⇌ Ammonium in the cytosol. Ammomnium proton dissociation, spontaneous (no gene).
Subsystem: Other

- Nitrate [extracellular space] ⇌ Nitrate [cytosol]. Nitrate transport, extracellular, encoded by k141_1677_2 or k141_528_110.
Subsystem: NO3 transport

- ATP + H2O → ADP + H+ + Phosphate in the cytosol. Nucleoside-triphosphatase (ATP) (EC 3.6.1.15, 3.6.1.3, 3.6.1.5, 3.6.1.8, 3.6.3.1, 3.6.3.10, 3.6.3.11, 3.6.3.12, 3.6.3.14, 3.6.3.15, 3.6.3.16, 3.6.3.17, 3.6.3.18, 3.6.3.19, 3.6.3.2, 3.6.3.20, 3.6.3.21, 3.6.3.22, 3.6.3.23, 3.6.3.24, 3.6.3.25, 3.6.3.26, 3.6.3.27, 3.6.3.28, 3.6.3.29, 3.6.3.3, 3.6.3.30, 3.6.3.31, 3.6.3.32, 3.6.3.33, 3.6.3.34, 3.6.3.35, 3.6.3.36, 3.6.3.37, 3.6.3.38, 3.6.3.39, 3.6.3.4, 3.6.3.40, 3.6.3.41, 3.6.3.42, 3.6.3.43, 3.6.3.44, 3.6.3.46, 3.6.3.47, 3.6.3.48, 3.6.3.49, 3.6.3.5, 3.6.3.50, 3.6.3.51, 3.6.3.52, 3.6.3.53, 3.6.3.54, 3.6.3.6, 3.6.3.7, 3.6.3.8, 3.6.3.9, 3.6.4.1, 3.6.4.10, 3.6.4.11, 3.6.4.12, 3.6.4.13, 3.6.4.2, 3.6.4.3, 3.6.4.4, 3.6.4.5, 3.6.4.6, 3.6.4.7, 3.6.4.8, 3.6.4.9), encoded by k141_2096_68 or k141_597_156.
- ATP + H2O → ADP + H+ + Phosphate in the cytosol. ATP maintenance requirement (EC 3.6.1.15, 3.6.1.3, 3.6.1.5), no gene assigned.
Subsystem: Biomass and maintenance functions

- Dihydrosirohydrochlorin + NADP+ → H+ + NADPH + Sirohydrochlorin in the cytosol. PC2DHG, encoded by k141_637_188.
Subsystem: Porphyrin and chlorophyll metabolism

- H+ + Lipoamide + Pyruvate → S-Acetyldihydrolipoamide + CO2 in the cytosol. Pyruvate dehydrogenase (lipoamide) (EC 1.2.4.1), encoded by k141_528_280 or (k141_528_280 and k141_981_61) or (k141_528_280 and k141_5_2 and k141_981_61).
- S-Acetyldihydrolipoamide + CoA ⇌ Acetyl-CoA + Dihydrolipoamide in the cytosol. Pyruvate dehydrogenase (dihydrolipoamide) reversible (EC 2.3.1.12, 2.3.1.168), encoded by k141_1548_1 or k141_528_281 or k141_981_61.
Subsystem: Gluconeogenesis

- Bicarbonate + Phosphoenolpyruvate → Oxaloacetate + Phosphate in the cytosol. Phosphoenolpyruvate carboxylase, encoded by k141_360_130.
Subsystem: Pyruvate metabolism/TCA Reactions

- L 1 Pyrroline 3 hydroxy 5 carboxylate + H2O + H+ ⇌ L 4 Hydroxyglutamate semialdehyde in the cytosol. PHCHGS, no gene assigned.
Subsystem: Glyoxylate Biosynthesis

- O2 + L-Phenylalanine + Tetrahydromonapterin → Dihydromonapterin + H2O + L-Tyrosine in the cytosol. L Phenylalanine tetrahydrobiopterinoxygen oxidoreductase  Tetrahydromonapterin, no gene assigned.
Subsystem: Aromatic Compounds Degradation, Homogentisate pathway

- H2O + NAD+ + Phosphonate ⇌ 3 H+ + NADH + Phosphate in the cytosol. PHNO, encoded by k141_597_91 or k141_597_92.
Subsystem: Phosphonate and phosphate metabolism

- D-4'-Phosphopantothenate + ATP + L-Cysteine → N-((R)-4-Phosphopantothenoyl)-L-cysteine + AMP + H+ + Diphosphate in the cytosol. 4'-Phosphopantothenate:L-cysteine ligase (EC 6.3.2.5), encoded by k141_718_20.
Subsystem: CoA Biosynthesis

- Alpha-D-Ribose 5-phosphate + Uracil → H2O + Pseudouridine 5 phosphate in the cytosol. Pseudouridylate synthase, encoded by k141_280_3 or k141_528_3.
Subsystem: Translation

- O2 + Pyridoxine → Hydrogen peroxide + Pyridoxal in the cytosol. Pyridoxine oxidase (EC 1.1.3.12, 1.4.3.5), encoded by k141_337_37 or k141_456_30.
- H+ + NADPH + Pyridoxal → NADP+ + Pyridoxine in the cytosol. Pyridoxine:NADP+ 4-oxidoreductase (EC 1.1.1.65), encoded by k141_1632_4 or k141_1990_95.
Subsystem: Vitamin B6 metabolism

- 2 Hydrogen peroxide + Pyridoxamine → 2 H2O + Ammonium + 0.5 O2 + Pyridoxal in the cytosol. Pyridoxal oxidase (EC 1.4.3.5), encoded by k141_337_37.
Subsystem: Pyridoxine Metabolism

- H2O + Raffinose → D-Fructose + Melibiose in the cytosol. Raffinose hydrolyzing enzyme (EC 3.2.1.26), encoded by k141_1558_128.
Subsystem: Raffinose Metabolism

- Isochorismate → Pyruvate + Salicylate in the cytosol. Salicylate synthase (EC 4.2.99.21), encoded by k141_10_360.
Subsystem: siderophore biosynthesis

- 2 H+ + 2 Superoxide anion → Hydrogen peroxide + O2 in the periplasm. Superoxide dismutase (EC 1.15.1.1), encoded by k141_10_36.
Subsystem: superoxide radicals degradation

- D-Fructose 6-phosphate + UDPglucose → H+ + Sucrose 6-phosphate + UDP in the cytosol. Sucrose phosphate synthase (EC 2.4.1.14), encoded by k141_648_8.
Subsystem: Glycogen and sucrose metabolism

- Fumarate [extracellular space] + Succinate [cytosol] ⇌ Fumarate [cytosol] + Succinate [extracellular space]. Succinate:fumarate antiporter, encoded by k141_597_133.
Subsystem: FUM transport

- 6 Reduced ferredoxin + 8 H+ + Sulfite → 6 Oxidized ferredoxin + 3 H2O + Hydrogen sulfide in the cytosol. Ferredoxin-sulfite reductase (EC 1.8.7.1), encoded by k141_1726_237.
Subsystem: Sulfur Cysteine and methionine metabolism

- L-Cysteine + 1-deoxy-D-xylulose + L-Tyrosine → 4-Hydroxy-benzyl alcohol + 4-Methyl-5-(2-hydroxyethyl)-thiazole + CO2 + H2O + 2 H+ + Ammonium + Pyruvate in the cytosol. THZSN, encoded by k141_1620_245.
Subsystem: Thiamin Biosynthesis

- H2O + UDP-N-acetyl-D-glucosamine ⇌ N-Acetyl-D-mannosamine + H+ + UDP in the cytosol. UDP-N-acetyl-D-glucosamine 2-epimerase (Hydrolysis) (EC 3.2.1.183, 5.1.3.14, 5.1.3.7), encoded by k141_1222_25 or k141_1412_19 or k141_1458_11 or k141_439_62 or k141_451_14.
- UDP-N-acetyl-D-glucosamine ⇌ UDP-N-acetyl-D-galactosamine in the cytosol. UDP-N-acetylglucosamine 4-epimerase (EC 5.1.3.2, 5.1.3.7), encoded by k141_138_48 or k141_1729_5 or k141_1851_28 or k141_451_14.
Subsystem: Aminosugar metabolism

- H2O + 2 H+ + Urea → CO2 + 2 Ammonium in the cytosol. Urease (EC 3.5.1.5), encoded by k141_1726_276.
Subsystem: UREA CYCLE